# De Novo Triacylglycerol Biosynthesis TG(18:4(6Z,9Z,12Z,15Z)/16:1(9Z)/22:6(4Z,7Z,10Z,13Z,16Z,19Z)) (SMP0157985, PW159654)

Organism: Bos taurus
Category: Metabolite Pathway / Metabolic
Propagated by homology from SMP0025812

## Summary
A triglyceride (TG, triacylglycerol, TAG, or triacylglyceride) is an ester derived from glycerol and three fatty acids. Triglycerides are the main constituents of body fat in humans and other animals, as well as vegetable fat. They are also present in the blood to enable the bidirectional transference of adipose fat and blood glucose from the liver, and are a major component of human skin oils. (Wikipedia) De novo biosynthesis of triglycerides is also known as the phosphatidic acid pathway, and it is mainly associated with the liver and adipose tissue. All membrane-localized enzymes are coloured dark green in the image. First, dihydroxyacetone phosphate (or glycerone phosphate) from glycolysis is used by the cytosolic enzyme glycerol-3-phosphate dehydrogenase [NAD(+)] to synthesize sn-glycerol 3-phosphate. Second, the mitochondrial outer membrane enzyme glycerol-3-phosphate acyltransferase esterifies an acyl-group to the sn-1 position of sn-glycerol 3-phosphate to form 1-acyl-sn-glycerol 3-phosphate (lysophosphatidic acid or LPA). The next three steps are localized to the endoplasmic reticulum membrane. The enzyme 1-acyl-sn-glycerol-3-phosphate acyltransferase converts LPA into phosphatidic acid (1,2-diacyl-sn-glycerol 3-phosphate) by esterifying an acyl-group to the sn-2 position of the glycerol backbone. Next, magnesium-dependent phosphatidate phosphatase catalyzes the conversion of phosphatidic acid into diacylglycerol. Last, the enzyme diacylglycerol O-acyltransferase synthesizes triacylglycerol from diacylglycerol and a fatty acyl-CoA.

## Reactions among these elements
1. Dihydroxyacetone phosphate + NADH => Glycerol 3-phosphate + NAD; enzyme: Glycerol-3-phosphate dehydrogenase [NAD(+)], cytoplasmic (GPD1)
2. Stearidonoyl-CoA + Glycerol 3-phosphate => Coenzyme A + LysoPA(18:4(6Z,9Z,12Z,15Z)/0:0); enzyme: Glycerol-3-phosphate acyltransferase (GNPAT)
3. LysoPA(18:4(6Z,9Z,12Z,15Z)/0:0) + Palmitoleyl-CoA => Coenzyme A + PA(18:4(6Z,9Z,12Z,15Z)/16:1(9Z)); enzyme: 1-Acyl-sn-glycerol-3-phosphate acyltransferase
4. PA(18:4(6Z,9Z,12Z,15Z)/16:1(9Z)) + Water => DG(18:4(6Z,9Z,12Z,15Z)/16:1(9Z)/0:0) + Phosphate; enzyme: Phosphatidate phosphatase
5. DG(18:4(6Z,9Z,12Z,15Z)/16:1(9Z)/0:0) + Docosahexaenoyl-CoA => TG(18:4(6Z,9Z,12Z,15Z)/16:1(9Z)/22:6(4Z,7Z,10Z,13Z,16Z,19Z)) + Coenzyme A; enzyme: Diacylglycerol O-acyltransferase

## Proteins
Glycerol-3-phosphate dehydrogenase [NAD(+)], cytoplasmic (GPD1, Q5EA88)

## Metabolites
Coenzyme A; DG(18:4(6Z,9Z,12Z,15Z)/16:1(9Z)/0:0); Dihydroxyacetone phosphate; Docosahexaenoyl-CoA; Glycerol 3-phosphate; Hydrogen Ion; LysoPA(18:4(6Z,9Z,12Z,15Z)/0:0); NAD; NADH; PA(18:4(6Z,9Z,12Z,15Z)/16:1(9Z)); Palmitoleyl-CoA; Phosphate; Stearidonoyl-CoA; TG(18:4(6Z,9Z,12Z,15Z)/16:1(9Z)/22:6(4Z,7Z,10Z,13Z,16Z,19Z)); Water

## References
PMID 16305752, PMID 16276094, PMID 11860120, PMID 19393038, PMID 11827942, PMID 12077321